D-Alanine metabolism in Helicobacter cinaedi CCUG 18818 = ATCC BAA-847
Subsystem of 1206745.3 (emmamglass/Bacterial_Pathogens_GENRE_Database), a genome-scale metabolic model of Helicobacter cinaedi CCUG 18818 = ATCC BAA-847. It holds 3 reactions and 3 genes.
The model file names no subsystems; reactions are grouped by the subsystem or pathway that their identifiers have in BiGG, VMH, KEGG or MetaCyc, so a group may be only a fragment of its pathway.
Identifiers like hcp:HCN_0483 are KEGG genes, often of other species, which seem to stand in for this genome's matching genes.

reaction | equation | compartment | EC | gene rule | PMID
rxn38030_c: ALAR | L-Alanine <=> D-Alanine | cytosol | 5.1.1.1 | hcp:HCN_0483 | -
rxn38070_c: ALAALAr | 2 D-Alanine + ATP => ADP + Phosphate + H+ + Ala-Ala | cytosol | 6.3.2.4 | hcb:HCBAA847_0692 | -
rxn06227_c: D-Alanine:poly(ribitol phosphate) ligase (AMP-forming) | (Ribitol phosphate)n + ATP + D-Alanine <=> O-D-Alanyl-poly(ribitol phosphate) + PPi + AMP + H+ | cytosol | 6.1.1.13 | bthr:YBT1520_30139 | -